One subsystem of AGORA2 Enterococcus faecalis T20, a genome-scale metabolic model of Enterococcus faecalis T20, version 2.01: 7 reactions and 6 genes.

- L-Aspartate 4-semialdehyde + Pyruvate <=> 4-hydroxy-tetrahydrodipicolinate + H2O + H+ in the cytosol. 4-hydroxy-tetrahydrodipicolinate synthase, encoded by 1169285.3.964.peg.
- 4-hydroxy-tetrahydrodipicolinate + H+ + NADH <=> H2O + NAD+ + 2,3,4,5-Tetrahydrodipicolinate in the cytosol. 4-hydroxy-tetrahydrodipicolinate reductase, encoded by 1169285.3.1258.peg.
- L-glutamate + H2O + H+ + 2,3,4,5-Tetrahydrodipicolinate => LL-2,6-Diaminoheptanedioate + 2-Oxoglutarate in the cytosol. L,L-diaminopimelate aminotransferase (irreversible), encoded by 1169285.3.920.peg.
- LL-2,6-Diaminoheptanedioate <=> meso-2,6-Diaminoheptanedioate in the cytosol. diaminopimelate epimerase (EC 5.1.1.7), encoded by WMA_RS05005.
- 2-Oxoglutarate + N6-Acetyl-LL-2,6-diaminoheptanedioate <=> N Acetyl L 2 amino 6 oxopimelate + L-glutamate in the cytosol. Acetyl-L,L-diaminopimelate aminotransferase (EC 2.6.1.-), encoded by 1169285.3.921.peg.
- H2O + N6-Acetyl-LL-2,6-diaminoheptanedioate => LL-2,6-Diaminoheptanedioate + Acetate in the cytosol. N-acetyl-L,L-diaminopimelate deacetylase irreversible, encoded by 1169285.3.399_17.peg.
- H+ + L-lysine => 1,5-Diaminopentane + CO2 in the cytosol. lysine decarboxylase (EC 4.1.1.18), no gene assigned.

Subsystem: Lysine metabolism